One subsystem of 98672.5 (emmamglass/ProbioticsAndWomensHealth), a genome-scale metabolic model of Arthrobacter luteolus: 6 reactions and 2 genes.
The model file names no subsystems; reactions are grouped by the subsystem or pathway that their identifiers have in BiGG, VMH, KEGG or MetaCyc, so a group may be only a fragment of its pathway.
Gene identifiers with a prefix, such as btp:D805_0402, appear to be sequence matches in KEGG and can belong to other species.

- Glycochenodeoxycholate + H2O <-> Chenodiol + Glycine in the cytosol. Glycochenodeoxycholate amidohydrolase (EC 3.5.1.24), encoded by btp:D805_0402.
- Glycocholate + H2O <-> Cholate + Glycine in the cytosol. Glycocholate amidohydrolase (EC 3.5.1.24), encoded by btp:D805_0402.
- Taurocholate + H2O <-> Taurine + Cholate in the cytosol. Taurocholate amidohydrolase (EC 3.5.1.24), encoded by btp:D805_0402.
- Taurochenodeoxycholate + H2O <-> Taurine + Chenodiol in the cytosol. chenodeoxycholoyltaurine amidohydrolase (EC 3.5.1.24, 3.5.1.74), encoded by btp:D805_0402.
- (25R)-3alpha,7alpha-Dihydroxy-5beta-cholestanoyl-CoA <-> (25S)-3alpha,7alpha-Dihydroxy-5beta-cholestanoyl-CoA in the cytosol. 3alpha,7alpha-dihydroxy-5beta-cholestanoyl-CoA 25-epimerase (EC 5.1.99.4), encoded by aon:DEH84_16660.
- (25R)-3alpha,7alpha,12alpha-Trihydroxy-5beta-cholestan-26-oyl-CoA <-> (25S)-3alpha,7alpha,12alpha-Trihydroxy-5beta-cholestan-26-oyl-CoA in the cytosol. 3alpha,7alpha,12alpha-trihydroxy-5beta-cholestan-26-oyl-CoA25-epimerase (EC 5.1.99.4), encoded by aon:DEH84_16660.

Genes: btp:D805_0402, aon:DEH84_16660

Subsystem: Primary bile acid biosynthesis